One subsystem of AGORA 1.03 Bacteroides sp. 4_1_36, a genome-scale metabolic model of Bacteroides sp. 4_1_36: 12 reactions and 14 genes.

- D-Fructose 1-phosphate <-> Dihydroxyacetone phosphate + D-Glyceraldehyde in the cytosol. D-Fructose 1-Phosphate D-Glyceraldehyde-3-Phosphate-Lyase (EC 4.1.2.13), encoded by 457393.3.peg.1671.
- L-Rhamnulose 1-phosphate <-> Dihydroxyacetone phosphate + (S)-lactaldehyde in the cytosol. Rhamnulose-1-phosphate aldolase (EC 4.1.2.19), encoded by 457393.3.peg.874.
- L-fucose <-> L-fuculose in the cytosol. L-fucose isomerase (EC 5.3.1.3), encoded by 457393.3.peg.253.
- GDP-4-dehydro-6-deoxy-alpha-D-mannose(2-) + H+ + NADPH -> GDP-L-fucose(2-) + NADP+ in the cytosol. GDP-L-Fucose Synthase (EC 1.1.1.271), encoded by 457393.3.peg.1045 or 457393.3.peg.1285.
- GDP + H+ + D-Mannose 1-phosphate -> GDP-alpha-D-mannose(2-) + phosphate in the cytosol. Mannose-1-Phosphate Guanylyltransferase (GDP) (EC 2.7.7.22), encoded by 457393.3.peg.12.
- D-Mannose 1-phosphate <-> D-Mannose 6-phosphate in the cytosol. Phosphomannomutase (EC 5.4.2.8), encoded by 457393.3.peg.2084.
- D-Mannose 6-phosphate <-> D-Fructose 6-phosphate in the cytosol. Mannose-6-Phosphate Isomerase (EC 5.3.1.8), encoded by 457393.3.peg.1568.
- L-Rhamnose <-> L-Rhamnulose in the cytosol. L-rhamnose isomerase (EC 5.3.1.14), encoded by 457393.3.peg.872.
- ATP + L-Rhamnulose -> ADP + H+ + L-Rhamnulose 1-phosphate in the cytosol. rhamnulokinase (EC 2.7.1.5), encoded by 457393.3.peg.871.
- NAD+ + D-glucitol -> D-Fructose + H+ + NADH in the cytosol. D-Sorbitol Dehydrogenase (D-Fructose Producing) (EC 1.1.1.14, 1.1.1.15), encoded by 457393.3.peg.2913.
- ATP + D-Fructose -> ADP + D-Fructose 6-phosphate + H+ in the cytosol. Hexokinase (D-Fructose:ATP) (EC 2.7.1.1, 2.7.1.4), encoded by 457393.3.peg.155 or 457393.3.peg.1857.
- D-glucose <-> D-Fructose in the cytosol. xylose isomerase (EC 5.3.1.5), encoded by 457393.3.peg.2499.

Genes: 457393.3.peg.1671, 457393.3.peg.253, 457393.3.peg.1045, 457393.3.peg.1285, 457393.3.peg.155, 457393.3.peg.1857, 457393.3.peg.12, 457393.3.peg.1568, 457393.3.peg.2084, 457393.3.peg.872, 457393.3.peg.871, 457393.3.peg.874, 457393.3.peg.2913, 457393.3.peg.2499

Subsystem: Fructose and mannose metabolism